A KEGG organism pathway
Organism: Fusobacterium vincentii 3_1_27 (Prokaryotes > Bacteria > Fusobacteriota > Fusobacterium)
The steps and any description are KEGG's general ones. This genome's genes are matched to them by orthology.
Only part of this genome's gene assignments is listed here.

[Reaction sequence 1 (genes listed for only part of it)]
1) Sulfur-carrier protein => Adenylyl-[sulfur-carrier protein]. Sulfur-carrier protein + ATP <=> Adenylyl-[sulfur-carrier protein] + Diphosphate (R07459, EC 2.7.7.73). Catalysed by sulfur carrier protein ThiS adenylyltransferase: HMPREF0405_00058.
2) Adenylyl-[sulfur-carrier protein] => Thiocarboxy-[sulfur-carrier protein]. Reaction R07461.
3) New starting compound: L-Tyrosine => Iminoglycine. L-Tyrosine + S-Adenosyl-L-methionine + Reduced acceptor <=> Iminoglycine + 4-Cresol + 5'-Deoxyadenosine + L-Methionine + Acceptor (R10246, EC 4.1.99.19). Catalysed by 2-iminoacetate synthase: HMPREF0405_00060.
4) 1-Deoxy-D-xylulose 5-phosphate + Iminoglycine + Thiocarboxy-[sulfur-carrier protein] => 2-[(2R,5Z)-2-Carboxy-4-methylthiazol-5(2H)-ylidene]ethyl phosphate. 1-Deoxy-D-xylulose 5-phosphate + Iminoglycine + Thiocarboxy-[sulfur-carrier protein] <=> 2-[(2R,5Z)-2-Carboxy-4-methylthiazol-5(2H)-ylidene]ethyl phosphate + Sulfur-carrier protein + 2 H2O (R10247, EC 2.8.1.10). Catalysed by thiazole synthase: HMPREF0405_00059.
5) 2-[(2R,5Z)-2-Carboxy-4-methylthiazol-5(2H)-ylidene]ethyl phosphate => 2-(2-Carboxy-4-methylthiazol-5-yl)ethyl phosphate. Reaction R09977.
6) New starting compound: Aminoimidazole ribotide => 4-Amino-2-methyl-5-(phosphooxymethyl)pyrimidine. Aminoimidazole ribotide + S-Adenosyl-L-methionine <=> 4-Amino-2-methyl-5-(phosphooxymethyl)pyrimidine + 5'-Deoxyadenosine + L-Methionine + Formate + CO (R03472, EC 4.1.99.17). Catalysed by phosphomethylpyrimidine synthase: HMPREF0405_00056.
7) 4-Amino-2-methyl-5-(phosphooxymethyl)pyrimidine => 4-Amino-5-hydroxymethyl-2-methylpyrimidine diphosphate. ATP + 4-Amino-2-methyl-5-(phosphooxymethyl)pyrimidine <=> ADP + 4-Amino-5-hydroxymethyl-2-methylpyrimidine diphosphate (R04509, EC 2.7.4.7). Catalysed by hydroxymethylpyrimidine/phosphomethylpyrimidine kinase: HMPREF0405_00054.
8) 4-Amino-5-hydroxymethyl-2-methylpyrimidine diphosphate + 2-(2-Carboxy-4-methylthiazol-5-yl)ethyl phosphate => Thiamin monophosphate. 4-Amino-5-hydroxymethyl-2-methylpyrimidine diphosphate + 2-(2-Carboxy-4-methylthiazol-5-yl)ethyl phosphate <=> Thiamin monophosphate + Diphosphate + CO2 (R10712, EC 2.5.1.3). Catalysed by thiamine-phosphate pyrophosphorylase: HMPREF0405_00055, HMPREF0405_00061.
9) Thiamin monophosphate => Thiamin diphosphate. Reaction R00617.

[Reaction sequence 2 (genes listed for only part of it)]
1) 5-(2-Hydroxyethyl)-4-methylthiazole => 4-Methyl-5-(2-phosphooxyethyl)thiazole. Reaction R04448.
2) New starting compound: 4-Amino-5-hydroxymethyl-2-methylpyrimidine => 4-Amino-2-methyl-5-(phosphooxymethyl)pyrimidine. ATP + 4-Amino-5-hydroxymethyl-2-methylpyrimidine <=> ADP + 4-Amino-2-methyl-5-(phosphooxymethyl)pyrimidine (R03471, EC 2.7.1.49). Catalysed by hydroxymethylpyrimidine/phosphomethylpyrimidine kinase: HMPREF0405_00054.
3) 4-Amino-2-methyl-5-(phosphooxymethyl)pyrimidine => 4-Amino-5-hydroxymethyl-2-methylpyrimidine diphosphate. Reaction R04509 (HMPREF0405_00054), as in step 7 of reaction sequence 1.
4) 4-Amino-5-hydroxymethyl-2-methylpyrimidine diphosphate + 4-Methyl-5-(2-phosphooxyethyl)thiazole => Thiamin monophosphate. 4-Amino-5-hydroxymethyl-2-methylpyrimidine diphosphate + 4-Methyl-5-(2-phosphooxyethyl)thiazole <=> Diphosphate + Thiamin monophosphate (R03223, EC 2.5.1.3). Catalysed by thiamine-phosphate pyrophosphorylase: HMPREF0405_00055, HMPREF0405_00061.

[Further reactions]
Thiamin monophosphate => Thiamine. Thiamin monophosphate + H2O <=> Thiamine + Orthophosphate (R02135, EC 3.1.3.100). Catalysed by ribosome biogenesis GTPase / thiamine phosphate phosphatase: HMPREF0405_01089.
Thiamine => Thiamin diphosphate. ATP + Thiamine <=> AMP + Thiamin diphosphate (R00619, EC 2.7.6.2). Catalysed by thiamine pyrophosphokinase: HMPREF0405_00882.
Thiamin diphosphate => Thiamin monophosphate. Thiamin diphosphate + H2O <=> Thiamin monophosphate + Orthophosphate (R00615, EC 3.6.1.-). Catalysed by ribosome biogenesis GTPase / thiamine phosphate phosphatase: HMPREF0405_01089.
Thiamin diphosphate => Thiamin triphosphate. Thiamin diphosphate + ADP <=> Thiamin triphosphate + AMP (R11319, EC 2.7.4.3). Catalysed by adenylate kinase: HMPREF0405_00482.
D-Glyceraldehyde 3-phosphate + Pyruvate => 1-Deoxy-D-xylulose 5-phosphate. Pyruvate + D-Glyceraldehyde 3-phosphate <=> 1-Deoxy-D-xylulose 5-phosphate + CO2 (R05636, EC 2.2.1.7). Catalysed by 1-deoxy-D-xylulose-5-phosphate synthase: HMPREF0405_00253, HMPREF0405_00563.
[Enzyme]-cysteine + L-Cysteine => [Enzyme]-S-sulfanylcysteine. [Enzyme]-cysteine + L-Cysteine <=> [Enzyme]-S-sulfanylcysteine + L-Alanine (R07460, EC 2.8.1.7). Catalysed by cysteine desulfurase: HMPREF0405_01655.

The pathway described above: Thiamine metabolism - Fusobacterium vincentii 3_1_27
KEGG pathway fnt00730
Class: Metabolism > Metabolism of cofactors and vitamins
